Ubiquinone and other terpenoid-quinone biosynthesis in Nocardia farcinica IFM 10152
Subsystem of Nocardia farcinica IFM 10152 (ModelSEED/ProjectNotebooks), a genome-scale metabolic model of Nocardia farcinica IFM 10152. It holds 11 reactions and 16 genes.
The model file names no subsystems; reactions are grouped by the subsystem or pathway that their identifiers have in BiGG, VMH, KEGG or MetaCyc, so a group may be only a fragment of its pathway.

1. L-Tyrosine:2-oxoglutarate aminotransferase (rxn00527), EC 2.6.1.1, 2.6.1.5, 2.6.1.57
   L-Tyrosine + 2-Oxoglutarate <=> L-Glutamate + p-hydroxyphenylpyruvate  (cytosol)
   Genes: peg_299 or peg_1854 or peg_5307

2. Chorismate hydroxymutase (rxn01258), EC 5.4.4.2, 5.4.99.6
   Chorismate <=> Isochorismate  (cytosol)
   Genes: peg_5254

3. 2-succinyl-5-enolpyruvyl-6-hydroxy-3-cyclohexene-1-carboxylate (rxn11702), EC 2.2.1.9
   Isochorismate + H+ + 2-Oxoglutarate => 2-Succinyl-5-enolpyruvyl-6-hydroxy-3-cyclohexene-1-carboxylate + CO2  (cytosol)
   Genes: peg_4932

4. 2-succinyl-6-hydroxy-2,4-cyclohexadiene-1-carboxylate synthase (rxn11703), EC 4.2.99.20
   2-Succinyl-5-enolpyruvyl-6-hydroxy-3-cyclohexene-1-carboxylate => Pyruvate + SHCHC  (cytosol)
   Genes: GAP

5. O-succinylbenzoate-CoA synthase (rxn02832), EC 4.2.1.113
   SHCHC => H2O + Succinylbenzoate  (cytosol)
   Genes: peg_5329

6. O-Succinylbenzoate:CoA ligase (AMP-forming) (rxn02831), EC 6.2.1.26
   H+ + ATP + CoA + Succinylbenzoate => AMP + Succinylbenzoyl-CoA + PPi  (cytosol)
   Genes: peg_4941

7. rxn05024, EC 4.1.3.36
   Succinylbenzoyl-CoA + H+ => 1,4-Dihydroxy-2-naphthoyl-CoA + H2O  (cytosol)
   Genes: peg_4937

8. rxn03394, EC 1.14.13.-
   NADPH + H+ + O2 + 2-Octaprenylphenol => NADP + H2O + 2-Octaprenyl-6-hydroxyphenol  (cytosol)
   Genes: peg_4356 or peg_5008 or peg_3716

9. rxn03397, EC 2.1.1.201
   2-Octaprenyl-6-methoxy-1,4-benzoquinone + S-Adenosyl-L-methionine => H+ + 2-Octaprenyl-3-methyl-6-methoxy-1,4-benzoquinone + S-Adenosyl-homocysteine  (cytosol)
   Genes: peg_4928 or peg_347 or peg_831

10. rxn04673, EC 2.5.1.-
   1-4-Dihydroxy-2-naphthoate + Phytyl diphosphate => H+ + PPi + CO2 + Demethylphylloquinone  (cytosol)
   Genes: peg_4945

11. rxn04674, EC 2.1.1.163
   S-Adenosyl-L-methionine + Demethylphylloquinone => H+ + S-Adenosyl-homocysteine + Vitamin K1  (cytosol)
   Genes: peg_4928 or peg_347 or peg_831